A KEGG organism pathway
Organism: Bifidobacterium breve NCFB 2258 (Prokaryotes > Bacteria > Actinomycetota > Bifidobacterium)
The steps and any description are KEGG's general ones. This genome's genes are matched to them by orthology.

## Reaction sequence 1 (genes listed for only part of it)
1) L-Aspartate => 4-Phospho-L-aspartate. ATP + L-Aspartate <=> ADP + 4-Phospho-L-aspartate (R00480, EC 2.7.2.4). Catalysed by aspartate kinase: B2258_0134.
2) 4-Phospho-L-aspartate => L-Aspartate 4-semialdehyde. L-Aspartate 4-semialdehyde + Orthophosphate + NADP+ <=> 4-Phospho-L-aspartate + NADPH + H+ (R02291, EC 1.2.1.11). Catalysed by aspartate-semialdehyde dehydrogenase: B2258_0136.
3) L-Aspartate 4-semialdehyde <=> L-Homoserine. L-Homoserine + NAD+ <=> L-Aspartate 4-semialdehyde + NADH + H+ (R01773, EC 1.1.1.3). Catalysed by homoserine dehydrogenase: B2258_1772. Alternatively: L-Homoserine + NADP+ <=> L-Aspartate 4-semialdehyde + NADPH + H+ (R01775, EC 1.1.1.3). Catalysed by homoserine dehydrogenase: B2258_1772.
4) L-Homoserine <=> O-Succinyl-L-homoserine. Succinyl-CoA + L-Homoserine <=> CoA + O-Succinyl-L-homoserine (R01777, EC 2.3.1.46). Catalysed by homoserine O-succinyltransferase/O-acetyltransferase: B2258_0284.
5) O-Succinyl-L-homoserine => L-Cystathionine. O-Succinyl-L-homoserine + L-Cysteine <=> L-Cystathionine + Succinate (R03260, EC 2.5.1.48). Catalysed by cystathionine gamma-synthase: B2258_0491.
6) From the product of step 3: L-Homoserine => O-Phospho-L-homoserine. ATP + L-Homoserine <=> ADP + O-Phospho-L-homoserine (R01771, EC 2.7.1.39). Catalysed by homoserine kinase: B2258_1771.
7) O-Phospho-L-homoserine => L-Cystathionine. Reaction R13363. No gene is listed for this step.
8) L-Cystathionine => L-Homocysteine. L-Cystathionine + H2O <=> L-Homocysteine + Ammonia + Pyruvate (R01286, EC 4.4.1.13). Catalysed by cysteine-S-conjugate beta-lyase: B2258_0607; cysteine-S-conjugate beta-lyase: B2258_0768.
9) L-Homocysteine => L-Methionine. 5-Methyltetrahydropteroyltri-L-glutamate + L-Homocysteine <=> Tetrahydropteroyltri-L-glutamate + L-Methionine (R04405, EC 2.1.1.14). Catalysed by 5-methyltetrahydropteroyltriglutamate--homocysteine methyltransferase: B2258_0933.

## Reaction sequence 2 (genes listed for only part of it)
1) L-Methionine => S-Adenosyl-L-methionine. Orthophosphate + Diphosphate + S-Adenosyl-L-methionine <=> ATP + L-Methionine + H2O (R00177, EC 2.5.1.6). Catalysed by S-adenosylmethionine synthetase: B2258_1374.
2) S-Adenosyl-L-methionine => S-Adenosyl-L-homocysteine. S-Adenosyl-L-methionine + DNA cytosine <=> S-Adenosyl-L-homocysteine + 5-Methylcytosine in DNA (R04858, EC 2.1.1.37). Catalysed by DNA (cytosine-5)-methyltransferase 1: B2258_0196.
3) S-Adenosyl-L-homocysteine => L-Homocysteine. Reaction R00192. No gene is listed for this step.
4) L-Serine + L-Homocysteine => L-Cystathionine. L-Serine + L-Homocysteine <=> L-Cystathionine + H2O (R01290, EC 4.2.1.22). Catalysed by cystathionine beta-synthase: B2258_0490.

## Reaction sequence 3 (genes listed for only part of it)
1) L-Methionine => S-Adenosyl-L-methionine. Reaction R00177 (B2258_1374), as in step 1 of reaction sequence 2.
2) S-Adenosyl-L-methionine => S-Adenosyl-L-homocysteine. Reaction R10404. No gene is listed for this step.
3) S-Adenosyl-L-homocysteine => S-Ribosyl-L-homocysteine. S-Adenosyl-L-homocysteine + H2O <=> S-Ribosyl-L-homocysteine + Adenine (R00194, EC 3.2.2.9). Catalysed by adenosylhomocysteine nucleosidase: B2258_1704.
4) S-Ribosyl-L-homocysteine => L-Homocysteine. S-Ribosyl-L-homocysteine <=> (S)-4,5-Dihydroxypentane-2,3-dione + L-Homocysteine (R01291, EC 4.4.1.21). Catalysed by S-ribosylhomocysteine lyase: B2258_0493.
5) L-Homocysteine => L-Cystathionine. Reaction R10305. No gene is listed for this step.
6) L-Cystathionine <=> L-Cysteine. Reaction R01001. No gene is listed for this step.

## Further reactions
- 5'-Methylthioadenosine => 5-Methylthio-D-ribose. 5'-Methylthioadenosine + H2O <=> Adenine + 5-Methylthio-D-ribose (R01401, EC 3.2.2.9). Catalysed by adenosylhomocysteine nucleosidase: B2258_1704.
- 5'-Methylthioadenosine => S-Methyl-5-thio-D-ribose 1-phosphate. 5'-Methylthioadenosine + Orthophosphate <=> Adenine + S-Methyl-5-thio-D-ribose 1-phosphate (R01402, EC 2.4.2.28). Catalysed by purine-nucleoside/S-methyl-5'-thioadenosine phosphorylase / adenosine deaminase: B2258_1722.
- Methanethiol => L-Methionine. O-Acetyl-L-homoserine + Methanethiol <=> L-Methionine + Acetate (R00651, EC 2.5.1.49). Catalysed by O-acetylhomoserine (thiol)-lyase: B2258_0779.
- L-Homoserine => O-Acetyl-L-homoserine. Acetyl-CoA + L-Homoserine <=> CoA + O-Acetyl-L-homoserine (R01776, EC 2.3.1.31). Catalysed by homoserine O-succinyltransferase/O-acetyltransferase: B2258_0284.
- O-Acetyl-L-homoserine => L-Homocysteine. O-Acetyl-L-homoserine + Hydrogen sulfide <=> L-Homocysteine + Acetate (R01287, EC 2.5.1.49). Catalysed by O-acetylhomoserine (thiol)-lyase: B2258_0779.
- O-Acetyl-L-homoserine => L-Homocysteine. O-Acetyl-L-homoserine + Thiosulfate + Thioredoxin + H+ <=> L-Homocysteine + Sulfite + Thioredoxin disulfide + Acetate (R02026). Catalysed by cystathionine gamma-synthase: B2258_0491; O-acetylhomoserine (thiol)-lyase: B2258_0779.
- O-Acetyl-L-homoserine => L-Cystathionine. O-Acetyl-L-homoserine + L-Cysteine <=> L-Cystathionine + Acetate (R03217, EC 2.5.1.48). Catalysed by cystathionine gamma-synthase: B2258_0491.
- O-Succinyl-L-homoserine => 2-Oxobutanoate. O-Succinyl-L-homoserine + H2O <=> 2-Oxobutanoate + Succinate + Ammonia (R00999, EC 2.5.1.48). Catalysed by cystathionine gamma-synthase: B2258_0491.
- 2-Oxobutanoate <=> (S)-2-Aminobutanoate. (S)-2-Aminobutanoate + 2-Oxoglutarate <=> 2-Oxobutanoate + L-Glutamate (R10991, EC 2.6.1.42). Catalysed by branched-chain amino acid aminotransferase: B2258_0893.
- (S)-2-Aminobutanoate => gamma-L-Glutamyl-L-2-aminobutyrate. ATP + L-Glutamate + (S)-2-Aminobutanoate <=> ADP + Orthophosphate + gamma-L-Glutamyl-L-2-aminobutyrate (R10993, EC 6.3.2.2). Catalysed by glutamate---cysteine ligase: B2258_1423.
- O-Succinyl-L-homoserine => L-Homocysteine. O-Succinyl-L-homoserine + Hydrogen sulfide <=> L-Homocysteine + Succinate (R01288, EC 2.5.1.48). Catalysed by cystathionine gamma-synthase: B2258_0491.
- L-Cysteine <=> Pyruvate. L-Cysteine + H2O <=> Hydrogen sulfide + Pyruvate + Ammonia (R00782, EC 4.4.1.13). Catalysed by cysteine-S-conjugate beta-lyase: B2258_0607; cysteine-S-conjugate beta-lyase: B2258_0768.
- 3-Sulfino-L-alanine => 3-Sulfinylpyruvate. 3-Sulfino-L-alanine + 2-Oxoglutarate <=> 3-Sulfinylpyruvate + L-Glutamate (R02619, EC 2.6.1.1). Catalysed by aspartate aminotransferase: B2258_1751; aspartate aminotransferase: B2258_0953.
- Mercaptopyruvate => 3-Mercaptolactate. 3-Mercaptolactate + NAD+ <=> Mercaptopyruvate + NADH + H+ (R03104, EC 1.1.1.27). Catalysed by L-lactate dehydrogenase: B2258_0962, B2258_1249.
- L-Cysteine <=> Mercaptopyruvate. L-Cysteine + 2-Oxoglutarate <=> Mercaptopyruvate + Glutamate (R00896, EC 2.6.1.1). Catalysed by aspartate aminotransferase: B2258_1751; aspartate aminotransferase: B2258_0953.
- L-Cysteate <=> 3-Sulfopyruvate. L-Cysteate + 2-Oxoglutarate <=> 3-Sulfopyruvate + L-Glutamate (R02433, EC 2.6.1.1). Catalysed by aspartate aminotransferase: B2258_1751; aspartate aminotransferase: B2258_0953.
- L-Cystine => Thiocysteine. L-Cystine + H2O <=> Pyruvate + Ammonia + Thiocysteine (R02408, EC 4.4.1.13). Catalysed by cysteine-S-conjugate beta-lyase: B2258_0607; cysteine-S-conjugate beta-lyase: B2258_0768.
- L-Serine => Dehydroalanine. L-Serine <=> Dehydroalanine + H2O (R00590, EC 4.3.1.17). Catalysed by L-serine dehydratase: B2258_0700.
- O-Phospho-L-serine <=> 3-Phosphonooxypyruvate. O-Phospho-L-serine + 2-Oxoglutarate <=> 3-Phosphonooxypyruvate + L-Glutamate (R04173, EC 2.6.1.52). Catalysed by phosphoserine aminotransferase: B2258_1584.
- 3-Phosphonooxypyruvate <=> 3-Phospho-D-glycerate. 3-Phospho-D-glycerate + NAD+ <=> 3-Phosphonooxypyruvate + NADH + H+ (R01513, EC 1.1.1.95). Catalysed by D-3-phosphoglycerate dehydrogenase / 2-oxoglutarate reductase: B2258_1244.

This pathway is Cysteine and methionine metabolism - Bifidobacterium breve NCFB 2258.
KEGG pathway bbrn00270
Class: Metabolism > Amino acid metabolism

Cysteine and methionine are sulfur-containing amino acids. Cysteine is synthesized from serine through different pathways in different organism groups. In bacteria and plants, cysteine is converted from serine (via acetylserine) by transfer of hydrogen sulfide. In animals, methionine-derived homocysteine is used as sulfur source and its condensation product with serine (cystathionine) is converted to cysteine. Cysteine is metabolized to pyruvate in multiple routes. Methionine is an essential amino acid, which animals cannot synthesize. In bacteria and plants, methionine is synthesized from aspartate. S-Adenosylmethionine (SAM), synthesized from methionine and ATP, is a methyl group donor in many important transfer reactions including DNA methylation for regulation of gene expression. SAM may also be used to regenerate methionine in the methionine salvage pathway.

## Modules complete in this genome
- Methionine biosynthesis, aspartate => homoserine => methionine (M00017)
